Nucleotide interconversion in Staphylococcus aureus subsp aureus IS K
Subsystem of AGORA2 Staphylococcus aureus subsp aureus IS K, a genome-scale metabolic model of Staphylococcus aureus subsp aureus IS K, version 2.01. It holds 64 reactions and 31 genes.

- 2,3-cyclic UMP(1-) + H2O => 3-UMP(2-) + H+ in the cytosol. 2,3-Cyclic UMP 3-nucleotidohydrolase (EC 3.1.4.16), encoded by ISK_RS07755 or ISK_RS01770. MetaNetX MNXR34.
- 2,3-Cyclic CMP + H2O => 3-cmp + H+ in the cytosol. 2,3-Cyclic CMP 3-nucleotidohydrolase (EC 3.1.4.16), encoded by ISK_RS07755 or ISK_RS01770. MetaNetX MNXR35.
- 2,3-Cyclic AMP + H2O => 3-AMP(2-) + H+ in the cytosol. 2,3-Cyclic AMP 3-nucleotidohydrolase (EC 3.1.4.16), encoded by ISK_RS01770 or ISK_RS07755. MetaNetX MNXR36.
- 2,3-Cyclic GMP + H2O => 3-GMP + H+ in the cytosol. 2,3-Cyclic GMP 3-nucleotidohydrolase (EC 3.1.4.16), encoded by ISK_RS07755 or ISK_RS01770. MetaNetX MNXR37.
- AMP + ATP <=> 2 ADP in the cytosol. Adenylate Kinase (EC 2.7.4.3), encoded by 904791.3.1036_17.peg. Rhea 12976; KEGG R00127; MetaNetX MNXR95450.
- AMP + triphosphate(5-) <=> ADP + Diphosphate in the cytosol. adenylate kinase (Inorganic triphosphate) (EC 2.7.4.3), encoded by ISK_RS06540. MetaNetX MNXR480.
- AMP + GTP <=> ADP + GDP in the cytosol. Adentylate Kinase (GTP) (EC 2.7.4.10, 2.7.4.4), encoded by 904791.3.1036_17.peg. MetaNetX MNXR95452.
- ATP => 3,5-cyclic AMP(1-) + Diphosphate in the cytosol. Adenylate Cyclase (EC 4.6.1.1), encoded by ISK_RS07620 or ISK_RS07620. Rhea 15392; KEGG R00089; MetaNetX MNXR95444.
- ADPribose + H2O => AMP + 2 H+ + alpha-D-Ribose 5-phosphate in the cytosol. ADPribose Diphosphatase (EC 3.6.1.13), encoded by ISK_RS05270. MetaNetX MNXR95480.
- H2O + adenosine 3,5-bismonophosphate(4-) => AMP + phosphate in the cytosol. 3, 5-Bisphosphate Nucleotidase (EC 3.1.3.7, 3.1.3.97), no gene assigned. Rhea 10043; KEGG R00188; MetaNetX MNXR96321.
- ATP + Cytidine => ADP + CMP + H+ in the cytosol. ATPcytidine 5-Phosphotransferase (EC 2.7.1.213, 2.7.1.48), encoded by ISK_RS07440. Rhea 24677; KEGG R00513; MetaNetX MNXR97041.
- Cytidine + GTP => CMP + GDP + H+ in the cytosol. cytidine kinase (GTP) (EC 2.7.1.213, 2.7.1.48), encoded by ISK_RS07440. Rhea 28165; KEGG R00517; MetaNetX MNXR97042.
- ATP + CMP <=> ADP + CDP in the cytosol. Cytidylate Kinase (CMP) (EC 2.7.4.14, 2.7.4.25), encoded by ISK_RS05350. Rhea 11603; KEGG R00512; MetaNetX MNXR97047.
- AMP + CTP <=> ADP + CDP in the cytosol. adenylate kinase (CTP), encoded by 904791.3.1036_17.peg.
- ATP + CDP <=> ADP + CTP in the cytosol. Nucleoside-Diphosphate Kinase (ATP:CDP) (EC 2.7.4.6), encoded by ISK_RS05390. Rhea 25240; KEGG R00570; MetaNetX MNXR101936.
- CTP + Reduced thioredoxin => dCTP + H2O + Oxidized thioredoxin in the cytosol. ribonucleoside-triphosphate reductase (CTP) (EC 1.17.4.2), encoded by ISK_RS03460. KEGG R02022; MetaNetX MNXR104076.
- AMP + dCTP <=> ADP + dCDP in the cytosol. adenylate kinase (dCTP), encoded by 904791.3.1036_17.peg.
- ATP + dCMP <=> ADP + dCDP in the cytosol. Cytidylate Kinase (dCMP) (EC 2.7.4.13, 2.7.4.14, 2.7.4.25), encoded by ISK_RS05350. Rhea 25097; KEGG R01665; MetaNetX MNXR97053.
- ATP + dCDP <=> ADP + dCTP in the cytosol. Nucleoside-Diphosphate Kinase (ATP:dCDP) (EC 2.7.4.6), encoded by ISK_RS05390. Rhea 27681; KEGG R02326; MetaNetX MNXR101939.
- CDP + Reduced thioredoxin => dCDP + H2O + Oxidized thioredoxin in the cytosol. Ribonucleoside-Diphosphate Reductase (CDP) (EC 1.17.4.1), encoded by ISK_RS08160 and ISK_RS08170 and ISK_RS08165. KEGG R02024; MetaNetX MNXR104064.
- ATP + 2-deoxyadenosine => ADP + dAMP(2-) + H+ in the cytosol. Deoxyadenosine Kinase (EC 2.7.1.145, 2.7.1.74, 2.7.1.76), encoded by (ISK_RS00580 or ISK_RS00575) and (ISK_RS00575 or ISK_RS00580). Rhea 23455; KEGG R02089; MetaNetX MNXR97079.
- ATP + dAMP(2-) <=> ADP + dADP in the cytosol. ATP:AMP Phosphotransferase Ec:2.7.4.11, encoded by ISK_RS06540. MetaNetX MNXR68634.
- AMP + dATP <=> ADP + dADP in the cytosol. adenylate kinase (dATP), encoded by 904791.3.1036_17.peg.
- dATP + GMP <=> dADP + GDP in the cytosol. guanylate kinase (GMPdATP) (EC 2.7.4.8), encoded by ISK_RS01600. MetaNetX MNXR69139.
- ATP + dADP <=> ADP + dATP in the cytosol. Nucleoside-Diphosphate Kinase (ATP:dADP) (EC 2.7.4.6), encoded by ISK_RS05390. Rhea 27677; KEGG R01137; MetaNetX MNXR101940.
- ATP + Deoxyuridine => ADP + dUMP + H+ in the cytosol. Deoxyuridine Kinase (ATP:Deoxyuridine) (EC 2.7.1.145, 2.7.1.21), encoded by ISK_RS06110. Rhea 28209; KEGG R02099; MetaNetX MNXR97817.
- dUMP + 5,10-Methylenetetrahydrofolate => 7,8-Dihydrofolate + dTMP in the cytosol. Thymidylate Synthase (EC 2.1.1.45), encoded by 904791.3.1234_20.peg. KEGG R02101; MetaNetX MNXR104889.
- ATP + dTMP => ADP + dTDP in the cytosol. DTMP Kinase (EC 2.7.4.12, 2.7.4.13, 2.7.4.9), encoded by ISK_RS00990. Rhea 13520; KEGG R02094; MetaNetX MNXR97804.
- AMP + dTTP <=> ADP + dTDP in the cytosol. adenylate kinase (dTTP), encoded by 904791.3.1036_17.peg.
- ATP + dTDP <=> ADP + dTTP in the cytosol. Nucleoside-Diphosphate Kinase (ATP:dTDP) (EC 2.7.4.6), encoded by ISK_RS05390. Rhea 27685; KEGG R02093; MetaNetX MNXR101937.
- Deoxyuridine + phosphate <=> 2-Deoxy-D-ribose 1-phosphate + uracil in the cytosol. Deoxyuridine Phosphorylase (EC 2.4.2.1, 2.4.2.2, 2.4.2.3, 2.4.2.4), encoded by ISK_RS03180 or ISK_RS03190. Rhea 22827; KEGG R02484; MetaNetX MNXR97818.
- Guanosine + H2O => Guanine + D-ribose in the cytosol. Guanosine ribohydrolase (EC 3.2.2.1), encoded by ISK_RS00860. MetaNetX MNXR69180.
- H2O + Inosine => Hypoxanthine + D-ribose in the cytosol. Inosine hydrolase (EC 3.2.2.8), encoded by ISK_RS00860. MetaNetX MNXR69281.
- ATP + GDP <=> ADP + GTP in the cytosol. Nucleoside-Diphosphate Kinase (ATP:GDP) (EC 2.7.4.6), encoded by ISK_RS05390. Rhea 27689; KEGG R00330; MetaNetX MNXR96119.
- ATP + UDP <=> ADP + UTP in the cytosol. Nucleoside-Diphosphate Kinase (ATP:UDP) (EC 2.7.4.6), encoded by 904791.3.1268_16.peg. Rhea 25101; KEGG R00156; MetaNetX MNXR101935.
- ATP + Ammonium + UTP => ADP + CTP + 2 H+ + phosphate in the cytosol. CTP Synthase (NH3) (EC 6.3.4.2), encoded by ISK_RS03240. Rhea 16600; KEGG R00571; MetaNetX MNXR96944.
- Cytidine + UTP => CMP + H+ + UDP in the cytosol. UTPcytidine 5-phosphotransferase (EC 2.7.1.48), encoded by ISK_RS07440. MetaNetX MNXR73672.
- Reduced thioredoxin + UTP => dUTP + H2O + Oxidized thioredoxin in the cytosol. ribonucleoside-triphosphate reductase (UTP) (EC 1.17.4.2), encoded by ISK_RS03460. KEGG R02023; MetaNetX MNXR104079.
- AMP + dUTP <=> ADP + dUDP in the cytosol. adenylate kinase (dUTP), encoded by 904791.3.1036_17.peg.
- ATP + dUDP <=> ADP + dUTP in the cytosol. Nucleoside-Diphosphate Kinase (ATP:dUDP) (EC 2.7.4.6), encoded by ISK_RS05390. Rhea 28585; KEGG R02331; MetaNetX MNXR101938.
- AMP + UTP <=> ADP + UDP in the cytosol. Uridine triphosphate:AMP phosphotransferase (EC 2.7.4.10), encoded by 904791.3.1036_17.peg. MetaNetX MNXR73615.
- Adenosine + phosphate <=> Adenine + alpha-D-Ribose 1-phosphate in the cytosol. Purine-Nucleoside Phosphorylase (Adenosine) (EC 2.4.2.1), encoded by ISK_RS03180. Rhea 27645; KEGG R01561; MetaNetX MNXR103343.
- phosphate + xanthosine <=> alpha-D-Ribose 1-phosphate + Xanthine in the cytosol. Purine-Nucleoside Phosphorylase (Xanthosine) (EC 2.4.2.-, 2.4.2.1), encoded by ISK_RS03180. Rhea 27641; KEGG R02297; MetaNetX MNXR103349.
- ADP + Reduced thioredoxin => dADP + H2O + Oxidized thioredoxin in the cytosol. Ribonucleoside-Diphosphate Reductase (ADP) (EC 1.17.4.1), encoded by ISK_RS08160 and ISK_RS08165 and ISK_RS08170. KEGG R02017; MetaNetX MNXR104060.
- GDP + Reduced thioredoxin => dGDP + H2O + Oxidized thioredoxin in the cytosol. Ribonucleoside-Diphosphate Reductase (GDP) (EC 1.17.4.1), encoded by ISK_RS08170 and ISK_RS08165 and ISK_RS08160. KEGG R02019; MetaNetX MNXR104062.
- AMP + dGTP <=> ADP + dGDP in the cytosol. adenylate kinase (dGTP), encoded by 904791.3.1036_17.peg.
- ATP + dGMP <=> ADP + dGDP in the cytosol. Deoxyguanylate Kinase (dGMP:ATP) (EC 2.7.4.12, 2.7.4.13, 2.7.4.8), encoded by ISK_RS01600. Rhea 12700; KEGG R02090; MetaNetX MNXR97320.
- ATP + dGDP <=> ADP + dGTP in the cytosol. Nucleoside-Diphosphate Kinase (ATP:dGDP) (EC 2.7.4.6), encoded by ISK_RS05390. Rhea 27693; KEGG R01857; MetaNetX MNXR96118.
- Reduced thioredoxin + UDP => dUDP + H2O + Oxidized thioredoxin in the cytosol. Ribonucleoside-Diphosphate Reductase (UDP) (EC 1.17.4.1), encoded by ISK_RS08170 and ISK_RS08165 and ISK_RS08160. KEGG R02018; MetaNetX MNXR104066.
- ATP + Reduced thioredoxin => dATP + H2O + Oxidized thioredoxin in the cytosol. ribonucleoside-triphosphate reductase (ATP) (EC 1.17.4.2), encoded by ISK_RS03460. KEGG R02014; MetaNetX MNXR104070.
- GTP + Reduced thioredoxin => dGTP + H2O + Oxidized thioredoxin in the cytosol. ribonucleoside-triphosphate reductase (GTP) (EC 1.17.4.2), encoded by ISK_RS03460. KEGG R02020; MetaNetX MNXR104073.
- ATP + H+ + sulfate => 5-adenylyl sulfate(2-) + Diphosphate in the cytosol. Sulfate Adenylyltransferase (EC 2.7.7.4), encoded by 904791.3.1620_4.peg or 904791.3.1622_11.peg. KEGG R00529; MetaNetX MNXR104240.
- 5-adenylyl sulfate(2-) + ATP => ADP + H+ + Phosphoadenosine phosphosulfate in the cytosol. Adenylyl-Sulfate Kinase (EC 2.7.1.25), encoded by 904791.3.1685.peg. Rhea 24155; KEGG R00509; MetaNetX MNXR95159.
- ATP + Thymidine => ADP + dTMP + H+ in the cytosol. Thymidine Kinase (ATP:Thymidine) (EC 2.7.1.145, 2.7.1.21), encoded by ISK_RS06110. KEGG R01567; MetaNetX MNXR104885.
- ATP + UMP => ADP + UDP in the cytosol. uridylate kinase (UMP) (EC 2.7.4.22), no gene assigned.
- H2O + xanthosine => D-ribose + Xanthine in the cytosol. Xanthosine hydrolase (EC 3.2.2.8), encoded by ISK_RS00860. MetaNetX MNXR70077.
- ATP + Deoxyguanosine => ADP + dGMP + H+ in the cytosol. ATP:Deoxyguanosine 5-Phosphotransferase (EC 2.7.1.113), encoded by (ISK_RS00580 or ISK_RS00575) and (ISK_RS00575 or ISK_RS00580). MetaNetX MNXR1527.
- L-aspartate + GTP + IMP => N6-(1,2-Dicarboxyethyl)-AMP + GDP + 2 H+ + phosphate in the cytosol. Adenylosuccinate Synthase (EC 6.3.4.4), encoded by 904791.3.308.peg. Rhea 15756; KEGG R01135; MetaNetX MNXR95495.
- Cytidine + ITP(3-) => CMP + H+ + IDP(3-) in the cytosol. ITPcytidine 5-phosphotransferase (EC 2.7.4.14), encoded by ISK_RS05350. MetaNetX MNXR73711.
- ATP + IDP(3-) <=> ADP + ITP(3-) in the cytosol. Nucleoside-Diphosphate Kinase (ATP:IDP) (EC 2.7.4.6), encoded by ISK_RS05390. Rhea 30350; KEGG R00722; MetaNetX MNXR101941.
- ATP + GMP <=> ADP + GDP in the cytosol. Guanylate Kinase (GMP:ATP) (EC 2.7.4.8), encoded by ISK_RS01600. Rhea 20783; KEGG R00332; MetaNetX MNXR100144.
- GMP + 2 H+ + NADPH => IMP + NADP+ + Ammonium in the cytosol. GMP Reductase (EC 1.7.1.7), encoded by 904791.3.765.peg. Rhea 17188; KEGG R01134; MetaNetX MNXR100382.
- H2O + IMP + NAD+ => H+ + NADH + Xanthosine 5-phosphate in the cytosol. IMP Dehydrogenase (EC 1.1.1.205), encoded by 904791.3.96_19.peg. Rhea 11711; KEGG R01130; MetaNetX MNXR100830.
- ATP + L-glutamine + H2O + Xanthosine 5-phosphate => AMP + L-glutamate + GMP + 2 H+ + Diphosphate in the cytosol. GMP Synthase (EC 6.3.5.2), encoded by 904791.3.97_17.peg. Rhea 11683; KEGG R01231; MetaNetX MNXR100384.

Genes: ISK_RS07755, ISK_RS01770, 904791.3.1036_17.peg, ISK_RS06540, ISK_RS07620, ISK_RS05270, 904791.3.1685.peg, 904791.3.308.peg, ISK_RS03240, ISK_RS07440, ISK_RS05350, ISK_RS00580, ISK_RS00575, ISK_RS01600, ISK_RS00990, ISK_RS06110, ISK_RS03180, ISK_RS03190, 904791.3.765.peg, 904791.3.97_17.peg, ISK_RS00860, 904791.3.96_19.peg, ISK_RS05390, 904791.3.1268_16.peg, ISK_RS08160, ISK_RS08165, ISK_RS08170, ISK_RS03460, 904791.3.1620_4.peg, 904791.3.1622_11.peg, 904791.3.1234_20.peg